Methane metabolism in Desulfomicrobium baculatum (strain DSM 4028 / VKM B-1378)
Subsystem of Path2Models BMID000000140392, a genome-scale metabolic model of Desulfomicrobium baculatum (strain DSM 4028 / VKM B-1378). It holds 29 reactions and 86 genes.
The model assigns no subsystems; reactions are grouped by the KEGG pathway of their KEGG reaction, so a group may be only a fragment of its pathway. Arrows are two-way because the pipeline did not curate directions.

1. D-fructose-1,6-bisphosphate D-glyceraldehyde-3-phosphate-lyase (glycerone-phosphate-forming), EC 4.1.2.13
   D-fructofuranose 1,6-bisphosphate(4-) ⇌ D-glyceraldehyde 3-phosphate + glycerone phosphate  (intracellular)
   Genes: Dbac_0092 or Dbac_2807 or Dbac_3110 or MetaCyc_GI50_94_MONOMER or MetaCyc_GI50_2868_MONOMER or MetaCyc_GI50_3175_MONOMER

2. ATP:D-fructose-6-phosphate 1-phosphotransferase, EC 2.7.1.11
   H(+) + D-fructofuranose 1,6-bisphosphate(4-) + ADP ⇌ ATP + beta-D-fructofuranose 6-phosphate(2-)  (intracellular)
   Genes: Dbac_0531 or Dbac_2129 or Dbac_1136 or Dbac_1866 or MetaCyc_GI50_2174_MONOMER

3. D-Fructose-1,6-bisphosphate 1-phosphohydrolase, EC 3.1.3.11
   H2O + D-fructofuranose 1,6-bisphosphate(4-) ⇌ beta-D-fructofuranose 6-phosphate(2-) + phosphate  (intracellular)
   Genes: Dbac_1136 or Dbac_1866 or Dbac_0531 or Dbac_2129 or MetaCyc_GI50_1170_MONOMER or MetaCyc_GI50_1908_MONOMER

4. O-phospho-L-serine phosphohydrolase, EC 3.1.3.2, 3.1.3.26, 3.1.3.3, 3.1.3.8
   H2O + O-phospho-L-serine ⇌ L-serine + phosphate  (intracellular)
   Genes: Dbac_3017 or MetaCyc_GI50_3082_MONOMER

5. 5,10-Methylenetetrahydrofolate:glycine hydroxymethyltransferase, EC 2.1.2.1
   (6R)-5,10-methylenetetrahydrofolate + H2O + glycine ⇌ L-serine + (6S)-5,6,7,8-tetrahydrofolate  (intracellular)
   Genes: Dbac_0064 or Dbac_0662 or MetaCyc_GI50_66_MONOMER

6. 5,10-methylenetetrahydromethanopterin:glycine hydroxymethyltransferase, EC 2.1.2.-, 2.1.2.1
   H2O + glycine + 5,10-methylenetetrahydromethanopterin(3-) ⇌ L-serine + 5,6,7,8-tetrahydromethanopterin(3-)  (intracellular)
   Genes: Dbac_0064

7. carbon monoxide dehydrogenase/acetyl-CoA synthase (CODH/ACS), EC 1.2.7.4, 1.2.99.2, 2.1.1.245, 2.3.1.-, 2.3.1.169
   H(+) + acetyl-CoA(4-) + 5,6,7,8-tetrahydromethanopterin(3-) ⇌ CoA + 5-methyl-5,6,7,8-tetrahydromethanopterin + carbon monoxide(1+)  (intracellular)
   Genes: Dbac_0934

8. carbon-monoxide,water:ferredoxin oxidoreductase, EC 1.2.7.4
   CO(2) + reduced ferredoxin ⇌ oxidized ferredoxin + H2O + carbon monoxide(1+)  (intracellular)
   Genes: Dbac_0934

9. pyruvate:ferredoxin 2-oxidoreductase (CoA-acetylating), EC 1.2.7.-, 1.2.7.1
   H(+) + CO(2) + reduced ferredoxin + acetyl-CoA(4-) ⇌ CoA + oxidized ferredoxin + pyruvate  (intracellular)
   Genes: Dbac_0562 or Dbac_1587 or Dbac_2366 or Dbac_1044 or MetaCyc_GI50_193_MONOMER or MetaCyc_GI50_1075_MONOMER or MetaCyc_GI50_2361_MONOMER or MetaCyc_GI50_2777_MONOMER

10. ATP:pyruvate,water phosphotransferase, EC 2.7.9.2
   H2O + pyruvate + ATP ⇌ 2 H(+) + AMP + phosphoenolpyruvate + phosphate  (intracellular)
   Genes: Dbac_0212 or Dbac_0874 or Dbac_1886 or Dbac_1988 or Dbac_2044 or Dbac_2045 or Dbac_2917 or Dbac_3014 or MetaCyc_GI50_217_MONOMER or MetaCyc_GI50_2032_MONOMER or MetaCyc_GI50_2090_MONOMER

11. 2-phospho-D-glycerate hydro-lyase (phosphoenolpyruvate-forming), EC 4.2.1.11
   H2O + phosphoenolpyruvate ⇌ 2-phospho-D-glycerate  (intracellular)
   Genes: Dbac_3222 or MetaCyc_GI50_3288_MONOMER

12. 2-Phospho-D-glycerate 2,3-phosphomutase, EC 5.4.2.1, 5.4.2.4
   3-phospho-D-glycerate ⇌ 2-phospho-D-glycerate  (intracellular)
   Genes: Dbac_0357 or Dbac_0799 or Dbac_1553 or Dbac_3387 or MetaCyc_GI50_374_MONOMER or MetaCyc_GI50_1594_MONOMER or MetaCyc_GI50_824_MONOMER or MetaCyc_GI50_3454_MONOMER

13. L-Serine:glyoxylate aminotransferase, EC 2.6.1.45
   L-serine + glyoxylate ⇌ glycine + 3-hydroxypyruvate  (intracellular)
   Genes: Dbac_0064

14. acetyl-CoA:phosphate acetyltransferase, EC 2.3.1.8
   CoA + acetyl phosphate(2-) ⇌ acetyl-CoA(4-) + phosphate  (intracellular)
   Genes: Dbac_1048 or MetaCyc_GI50_2738_MONOMER or MetaCyc_GI50_1079_MONOMER

15. Acetate:CoA ligase (AMP-forming), EC 6.2.1.1
   diphosphate(3-) + AMP + acetyl-CoA(4-) ⇌ CoA + acetate + ATP  (intracellular)
   Genes: Dbac_0109 or Dbac_1478 or Dbac_3166 or MetaCyc_GI50_1513_MONOMER or MetaCyc_GI50_3232_MONOMER

16. ATP:acetate phosphotransferase, EC 2.7.2.1, 2.7.2.15
   acetyl phosphate(2-) + ADP ⇌ acetate + ATP  (intracellular)
   Genes: Dbac_1049 or MetaCyc_GI50_1080_MONOMER

17. Coenzyme B:coenzyme M:methanophenazine oxidoreductase, EC 1.8.98.1
   methanophenazine + coenzyme M + Coenzyme B ⇌ CoM-S-S-CoB(4-) + dihydromethanophenazine  (intracellular)
   Genes: Dbac_0848 or Dbac_0849 or Dbac_0850 or Dbac_1435 or Dbac_2343 or Dbac_2344 or Dbac_2345 or Dbac_2348

18. Methanol:oxygen oxidereductase, EC 1.1.3.13
   hydrogen peroxide + formaldehyde ⇌ methanol + dioxygen  (intracellular)
   Genes: Dbac_1069 or Dbac_1180

19. methanol:NAD+ oxidoreductase, EC 1.1.1.244
   H(+) + NADH(2-) + formaldehyde ⇌ methanol + NAD(+)  (intracellular)
   Genes: Dbac_1069 or Dbac_1180

20. methanol:ferricytochrome-c oxidoreductase, EC 1.1.2.7
   2 H(+) + 2 ferrocytochrome c + formaldehyde ⇌ methanol + 2 ferricytochrome c  (intracellular)
   Genes: Dbac_1069 or Dbac_1180

21. Formate:NAD+ oxidoreductase, EC 1.2.1.2
   formate + NAD(+) ⇌ NADH(2-) + CO(2)  (intracellular)
   Genes: Dbac_0167 or Dbac_0971 or Dbac_1570 or Dbac_2336 or Dbac_2346 or MetaCyc_GI50_170_MONOMER or MetaCyc_GI50_998_MONOMER or MetaCyc_GI50_999_MONOMER or MetaCyc_GI50_1610_MONOMER or MetaCyc_GI50_2383_MONOMER or MetaCyc_GI50_1611_MONOMER or MetaCyc_GI50_2393_MONOMER

22. Formylmethanofuran:(acceptor) oxidoreductase, EC 1.2.99.5
   4 H(+) + methanofuranate(4-) + CO(2) + AH2 ⇌ N-formylmethanofuran(5-) + H2O + an oxidized electron acceptor  (intracellular)
   Genes: Dbac_0025 or Dbac_1566 or MetaCyc_GI50_25_MONOMER or MetaCyc_GI50_1607_MONOMER

23. R08060, EC 1.2.99.5
   N-formylmethanofuran(5-) + H2O ⇌ methanofuranate(4-) + formate  (intracellular)
   Genes: Dbac_0025 or Dbac_1566

24. formate:NADP+ oxidoreductase, EC 1.2.1.2, 1.2.1.43
   formate + NADP(+) ⇌ CO(2) + NADPH  (intracellular)
   Genes: Dbac_0167 or Dbac_0971 or Dbac_1570 or Dbac_2336 or Dbac_2346 or MetaCyc_GI50_170_MONOMER or MetaCyc_GI50_998_MONOMER or MetaCyc_GI50_999_MONOMER or MetaCyc_GI50_1610_MONOMER or MetaCyc_GI50_2383_MONOMER

25. (S)-malate:NAD+ oxidoreductase, EC 1.1.1.299, 1.1.1.37, 1.1.1.38
   H(+) + NADH(2-) + oxaloacetate ⇌ NAD(+) + (S)-malate  (intracellular)
   Genes: MetaCyc_GI50_2545_MONOMER

26. 3-Phospho-D-glycerate:NAD+ 2-oxidoreductase, EC 1.1.1.95
   H(+) + NADH(2-) + 3-phospho-hydroxypyruvate ⇌ 3-phospho-D-glycerate + NAD(+)  (intracellular)

27. 3-Phosphoserine:2-oxoglutarate aminotransferase, EC 2.6.1.52
   2-oxoglutarate + O-phospho-L-serine ⇌ 3-phospho-hydroxypyruvate + L-glutamate  (intracellular)

28. S-(hydroxymethyl)glutathione synthase, EC 4.4.1.22
   formaldehyde + glutathione ⇌ S-(hydroxymethyl)glutathione(1-)  (intracellular)

29. Hydrogen:Coenzyme F420 oxidoreductase, EC 1.12.98.1
   H(+) + reduced coenzyme F420 ⇌ H(+) + coenzyme gamma-F420-2(4-) + H2  (intracellular)
   Genes: MetaCyc_GI50_877_MONOMER